One subsystem of AGORA2 Escherichia coli TW14301, a genome-scale metabolic model of Escherichia coli TW14301, version 2.01: 29 reactions and 28 genes.

1. acyl-CoA dehydrogenase (Isobutiryl-CoA), EC 1.3.8.1
   2 isobutyryl-CoA(4-) + O2 -> 2 2-Methylprop-2-enoyl-CoA + 2 H2O  (cytosol)
   Genes: ECTW14301_RS22915
   MetaNetX MNXR428

2. dihydroxy-acid dehydratase (2,3-dihydroxy-3-methylbutanoate), EC 4.2.1.9
   (R)-2,3-Dihydroxy-3-methylbutanoate -> 3-methyl-2-oxobutanoate + H2O  (cytosol)
   Genes: 1005526.3.4539.peg
   MetaNetX MNXR68691

3. 3-methyl-2-oxobutanoate synthase, EC 2.3.3.13, 4.1.3.12
   3-Carboxy-3-hydroxy-4-methylpentanoate + CoA + H+ <-> 3-methyl-2-oxobutanoate + Acetyl-CoA + H2O  (cytosol)
   Genes: 1005526.3.167.peg
   MetaNetX MNXR3135

4. Valine Transaminase, EC 2.6.1.42, 2.6.1.6
   2-Oxoglutarate + L-valine <-> 3-methyl-2-oxobutanoate + L-glutamate  (cytosol)
   Genes: 1005526.3.4538_18.peg
   KEGG R01214; MetaNetX MNXR96230

5. Valine-pyruvate aminotransferase, reversible, EC 2.6.1.66
   Pyruvate + L-valine <-> 3-methyl-2-oxobutanoate + L-alanine  (cytosol)
   Genes: 1005526.3.4302.peg
   MetaNetX MNXR5342

6. Isoleucine Transaminase, EC 2.6.1.42
   2-Oxoglutarate + L-isoleucine <-> 3-methyl-2-oxopentanoate + L-glutamate  (cytosol)
   Genes: 1005526.3.4538_18.peg
   Rhea 24804; KEGG R02199; MetaNetX MNXR96228

7. 2-oxoisovalerate dehydrogenase (acylating; 3-methyl-2-oxopentanoate), EC 1.2.1.25
   3-methyl-2-oxopentanoate + CoA + NAD+ -> 2-methylbutanoyl-CoA(4-) + CO2 + NADH  (cytosol)
   MetaNetX MNXR79602

8. (S)-2-methylbutanoyl-CoA:oxygen 2,3-oxidoreductase, EC 1.3.8.1
   2 2-methylbutanoyl-CoA(4-) + O2 -> 2 2-methylcrotonoyl-CoA(4-) + 2 H2O  (cytosol)
   Genes: ECTW14301_RS22915
   MetaNetX MNXR79601

9. Leucine Transaminase, EC 2.6.1.42, 2.6.1.6, 2.6.1.67
   2-Oxoglutarate + L-leucine <-> 4-methyl-2-oxopentanoate + L-glutamate  (cytosol)
   Genes: 1005526.3.4538_18.peg
   Rhea 18324; KEGG R01090; MetaNetX MNXR96229

10. 2-oxoisovalerate dehydrogenase (acylating; 4-methyl-2-oxopentaoate), EC 1.2.1.25
   4-methyl-2-oxopentanoate + CoA + NAD+ <-> CO2 + Isovaleryl-CoA + NADH  (cytosol)
   MetaNetX MNXR3955

11. 3 hydroxyisobutyrate dehydrogenase, EC 1.1.1.31
   3-hydroxy-2-methylpropanoate + NAD+ -> 2-methyl-3-oxopropanoate + H+ + NADH  (cytosol)
   Genes: ECTW14301_RS10210 or ECTW14301_RS02825
   MetaNetX MNXR2960

12. (2R,3S)-3-methylmalate:NAD+ oxidoreductase
   D-erythro-3-Methylmalate + NAD+ -> 2-Oxobutanoate + CO2 + NADH  (cytosol)
   Genes: 1005526.3.166.peg

13. (S)-2-Aceto-2-hydroxybutanoate pyruvate-lyase (carboxylating), EC 2.2.1.6
   2-Oxobutanoate + Hydroxy ethyl Thiamin diphosphate <-> (S)-2-Aceto-2-hydroxybutanoate + Thiamine diphosphate  (cytosol)
   Genes: 1005526.3.169_6.peg or 1005526.3.170_6.peg or 1005526.3.171_7.peg or 1005526.3.4450_7.peg or 1005526.3.4451_6.peg or 1005526.3.4536_6.peg or 1005526.3.4537_7.peg
   MetaNetX MNXR79679

14. (S)-2-Aceto-2-hydroxybutanoate isomerase, EC 1.1.1.86, 5.4.99.3
   (S)-2-Aceto-2-hydroxybutanoate <-> (R)-3-Hydroxy-3-methyl-2-oxopentanoate  (cytosol)
   Genes: ECTW14301_RS03190
   MetaNetX MNXR76597

15. (R)-2,3-Dihydroxy-3-methylpentanoate:NADP+ oxidoreductase, EC 1.1.1.86
   (R)-2,3-Dihydroxy-3-methylpentanoate + NADP+ <-> (R)-3-Hydroxy-3-methyl-2-oxopentanoate + H+ + NADPH  (cytosol)
   Genes: ECTW14301_RS03190
   MetaNetX MNXR83171

16. ketol-acid reductoisomerase (2-Acetolactate), EC 1.1.1.86
   (S)-2-Aceto-2-hydroxybutanoate + H+ + NADPH <-> (R)-2,3-Dihydroxy-3-methylpentanoate + NADP+  (cytosol)
   Genes: 1005526.3.4542.peg

17. Dihydroxy-acid dehydratase (2,3-dihydroxy-3-methylpentanoate), EC 4.2.1.9
   (R)-2,3-Dihydroxy-3-methylpentanoate -> 3-methyl-2-oxopentanoate + H2O  (cytosol)
   Genes: 1005526.3.4539.peg
   MetaNetX MNXR79704

18. pyruvatethiamin diphosphate acetaldehydetransferase, EC 2.2.1.6
   H+ + Pyruvate + Thiamine diphosphate -> CO2 + Hydroxy ethyl Thiamin diphosphate  (cytosol)
   Genes: ((ECTW14301_RS03220 or ECTW14301_RS03645) and (ECTW14301_RS03650 or ECTW14301_RS03215 or ECTW14301_RS23710)) or ECTW14301_RS23545
   MetaNetX MNXR73600

19. 2-Acetolactate pyruvate-lyase (carboxylating), EC 2.2.1.6
   (S)-2-Acetolactate + Thiamine diphosphate <-> Hydroxy ethyl Thiamin diphosphate + Pyruvate  (cytosol)
   Genes: 1005526.3.169_6.peg or 1005526.3.170_6.peg or 1005526.3.171_7.peg or 1005526.3.4450_7.peg or 1005526.3.4451_6.peg or 1005526.3.4536_6.peg or 1005526.3.4537_7.peg
   MetaNetX MNXR70454

20. Lipoamide synthase, EC 1.2.4.1
   S-Acetyldihydrolipoamide + Thiamine diphosphate -> Hydroxy ethyl Thiamin diphosphate + lipoamide  (cytosol)
   Genes: ECTW14301_RS23545
   MetaNetX MNXR79609

21. 3-isopropylmalate dehydrogenase (EC 1.1.1.85)
   3-Carboxy-2-hydroxy-4-methylpentanoate + NAD+ <-> 3-Carboxy-4-methyl-2-oxopentanoate + H+ + NADH  (cytosol)
   Genes: 1005526.3.166.peg
   MetaNetX MNXR3132

22. 2-Oxo-4-methyl-3-carboxypentanoate decarboxylation, EC 1.1.1.85
   3-Carboxy-4-methyl-2-oxopentanoate + H+ -> 4-methyl-2-oxopentanoate + CO2  (cytosol)
   MetaNetX MNXR3962

23. 3-isopropylmalate dehydratase, EC 4.2.1.33
   3-Carboxy-2-hydroxy-4-methylpentanoate <-> 2-Isopropylmaleate + H2O  (cytosol)
   Genes: 1005526.3.164_16.peg or 1005526.3.165_15.peg
   MetaNetX MNXR3134

24. 2-isopropylmalate hydratase, EC 4.2.1.33
   2-Isopropylmaleate + H2O <-> 3-Carboxy-3-hydroxy-4-methylpentanoate  (cytosol)
   Genes: 1005526.3.164_16.peg or 1005526.3.165_15.peg
   MetaNetX MNXR3133

25. ketol-acid reductoisomerase (2,3-dihydroxy-3-methylbutanoate), EC 1.1.1.86
   (R)-2,3-Dihydroxy-3-methylbutanoate + NADP+ <-> (S)-2-Acetolactate + H+ + NADPH  (cytosol)
   Genes: 1005526.3.4542.peg
   MetaNetX MNXR69294

26. (S)-2-Acetolactate isomerase, EC 5.4.99.3, 1.1.1.86
   (S)-2-Acetolactate <-> 2-Oxo-3-hydroxyisovalerate  (cytosol)
   Genes: 1005526.3.4542.peg
   MetaNetX MNXR74397

27. ketol-acid reductoisomerase (2,3-dihydroxy-3-methylbutanoate), EC 1.1.1.86
   (R)-2,3-Dihydroxy-3-methylbutanoate + NADP+ <-> 2-Oxo-3-hydroxyisovalerate + H+ + NADPH  (cytosol)
   Genes: 1005526.3.4542.peg
   MetaNetX MNXR74267

28. 2-Methylacetyl-CoA thiolase, EC 2.3.1.16
   2-methylacetoacetyl-CoA(4-) + CoA -> Acetyl-CoA + Propanoyl-CoA  (cytosol)
   Genes: ECTW14301_RS02830 or ECTW14301_RS10205
   MetaNetX MNXR342

29. Methylmalonyl Coenzyme A Decarboxylase, EC 4.1.1.9
   H+ + (S)-methylmalonyl-CoA(5-) -> CO2 + Propanoyl-CoA  (cytosol)
   Genes: ECTW14301_RS07550
   MetaNetX MNXR74464

Subsystem: Valine, leucine, and isoleucine metabolism